One subsystem of SGB_006 (petemeng/metagenomics-best-practices), a genome-scale metabolic model of an organism or community that the file does not name: 11 reactions and 7 genes.

- H2O + NAD + p-Hydroxybenzaldehyde <=> 2 H+ + NADH + 4-Hydroxybenzoate in the cytosol. 4-hydroxybenzaldehyde:NAD+ oxidoreductase (EC 1.2.1.28), encoded by SGB_006__k141_28413_9. KEGG R01293; MetaNetX MNXR105209.
- H2O + NADP + p-Hydroxybenzaldehyde <=> 2 H+ + NADPH + 4-Hydroxybenzoate in the cytosol. 4-Hydroxybenzaldehyde:NADP+ oxidoreductase (EC 1.2.1.96), encoded by SGB_006__k141_14579_1 or SGB_006__k141_28413_9 or SGB_006__k141_37182_3 or SGB_006__k141_39141_5 or SGB_006__k141_42288_2 or SGB_006__k141_51712_3. KEGG R01294; MetaNetX MNXR106904.
- H2O + NAD + Benzaldehyde <=> 2 H+ + NADH + Benzoate in the cytosol. Benzaldehyde:NAD+ oxidoreductase (EC 1.2.1.29), encoded by SGB_006__k141_28413_9 or SGB_006__k141_51712_1. KEGG R01419, R01486; MetaNetX MNXR96365.
- H2O + NADP + Benzaldehyde <=> 2 H+ + NADPH + Benzoate in the cytosol. benzaldehyde:NADP+ oxidoreductase (EC 1.2.1.7), encoded by SGB_006__k141_28413_9. KEGG R01420; MetaNetX MNXR106982.
- H2O + NADP + p-Tolualdehyde <=> 2 H+ + NADPH + Toluate in the cytosol. p-Methylbenzaldehyde:NADP+ oxidoreductase (EC 1.2.1.7), encoded by SGB_006__k141_28413_9. KEGG R05289; MetaNetX MNXR109459.
- H2O + NAD + p-Tolualdehyde <=> 2 H+ + NADH + Toluate in the cytosol. Benzaldehyde dehydrogenase (EC 1.2.1.7), encoded by SGB_006__k141_28413_9. MetaNetX MNXR95031.
- H2O + NADP + o-Tolualdehyde <=> 2 H+ + NADPH + o-Toluate in the cytosol. rxn03934 (EC 1.2.1.7), encoded by SGB_006__k141_28413_9. KEGG R05663; MetaNetX MNXR109745.
- H2O + NADP + m-Tolualdehyde <=> 2 H+ + NADPH + m-toluate in the cytosol. rxn03935 (EC 1.2.1.7), encoded by SGB_006__k141_28413_9. KEGG R05664; MetaNetX MNXR109746.
- H2O + NAD + m-Tolualdehyde <=> 2 H+ + NADH + m-toluate in the cytosol. Benzaldehyde dehydrogenase (EC 1.2.1.7), encoded by SGB_006__k141_28413_9. MetaNetX MNXR94915.
- H2O + NADP + 3-Hydroxybenzaldehyde <=> 2 H+ + NADPH + 3-Hydroxybenzoate in the cytosol. 3-hydroxybenzaldehyde:NADP+ oxidoreductase (EC 1.2.1.7), encoded by SGB_006__k141_28413_9. KEGG R07666; MetaNetX MNXR111261.
- H2O + NAD + 3-Hydroxybenzaldehyde <=> 2 H+ + NADH + 3-Hydroxybenzoate in the cytosol. 3-hydroxybenzaldehyde:NAD+ oxidoreductase (EC 1.2.1.28), encoded by SGB_006__k141_28413_9. KEGG R07667; MetaNetX MNXR111262.

Genes: SGB_006__k141_28413_9, SGB_006__k141_14579_1, SGB_006__k141_37182_3, SGB_006__k141_39141_5, SGB_006__k141_42288_2, SGB_006__k141_51712_3, SGB_006__k141_51712_1

Subsystem: mandelate degradation I